filtered-Reactions.tbl (DriesClose/Validation-PaRMMoSaHN): L-lysine degradation X
Organism: an organism or community that the file does not name
3 reactions and 2 genes.

reaction | equation | compartment | EC | gene rule | PMID
rxn00856_c0: putrescine:2-oxoglutarate aminotransferase | 2-Oxoglutarate + Putrescine => L-Glutamate + 4-Aminobutanal | cytosol | 2.6.1.82 | OCPOBL_27425 | -
rxn05118_c0: rxn05118 | 4-Aminobutanal <=> H2O + 1-Pyrroline | cytosol | 2.6.1.82 | OCPOBL_27425 | -
rxn01729_c0: glutarate-semialdehyde:NAD+ oxidoreductase | H2O + NAD + 5-Oxopentanoate <=> 2 H+ + NADH + Glutarate | cytosol | 1.2.1.20 | OCPOBL_13455 | -